Histidine metabolism in an organism or community that the file does not name
Subsystem of 644 (emmaatlls/git_repository_emma), a genome-scale metabolic model of an organism or community that the file does not name. It holds 17 reactions and 19 genes.
The model file names no subsystems; reactions are grouped by the subsystem or pathway that their identifiers have in BiGG, VMH, KEGG or MetaCyc, so a group may be only a fragment of its pathway.

- ATP + Alpha-D-Ribose 5-phosphate <-> AMP + H+ + 5-Phospho-alpha-D-ribose 1-diphosphate in the cytosol. Phosphoribosylpyrophosphate synthetase (EC 2.7.6.1), encoded by JMCDPC_01470. MetaNetX MNXR103215.
- ATP + 5-Phospho-alpha-D-ribose 1-diphosphate -> Diphosphate + 1-(5-Phosphoribosyl)-ATP in the cytosol. ATP phosphoribosyltransferase (EC 2.4.2.17), encoded by JMCDPC_01358 or (JMCDPC_01358 and JMCDPC_02295). Rhea 18473, 18474; KEGG R01071; MetaNetX MNXR96132.
- H2O + 1-(5-Phosphoribosyl)-ATP -> H+ + Diphosphate + 1-(5-Phosphoribosyl)-AMP in the cytosol. Phosphoribosyl-ATP pyrophosphatase (EC 3.6.1.31), encoded by JMCDPC_01370 or JMCDPC_01371. Rhea 22828, 22829; KEGG R04035; MetaNetX MNXR103155.
- H2O + 1-(5-Phosphoribosyl)-AMP -> 1-(5-Phosphoribosyl)-5-[(5-phosphoribosylamino)methylideneamino]imidazole-4-carboxamide in the cytosol. Phosphoribosyl-AMP cyclohydrolase (EC 3.5.4.19), encoded by JMCDPC_01370. Rhea 20049, 20050; KEGG R04037; MetaNetX MNXR103154.
- 1-(5-Phosphoribosyl)-5-[(5-phosphoribosylamino)methylideneamino]imidazole-4-carboxamide <-> 5-[(5-phospho-1-deoxyribulos-1-ylamino)methylideneamino]-1-(5-phosphoribosyl)imidazole-4-carboxamide in the cytosol. 1-(5-phosphoribosyl)-5-[(5-phosphoribosylamino)methylideneamino)imidazole-4-carboxamide isomerase (EC 5.3.1.16), encoded by JMCDPC_01367. Rhea 15469, 15470; KEGG R04640; MetaNetX MNXR103169.
- L-Glutamine + 5-[(5-phospho-1-deoxyribulos-1-ylamino)methylideneamino]-1-(5-phosphoribosyl)imidazole-4-carboxamide -> 5-Amino-1-(5-Phospho-D-ribosyl)imidazole-4-carboxamide + D-erythro-1-(Imidazol-4-yl)glycerol 3-phosphate + L-Glutamate + H+ in the cytosol. Imidazole-glycerol-3-phosphate synthase (EC 2.4.2.-, 4.1.3.-), encoded by JMCDPC_01366 or JMCDPC_01368 or (JMCDPC_01366 and JMCDPC_01368). Rhea 24793, 24794; KEGG R04558; MetaNetX MNXR100811.
- D-erythro-1-(Imidazol-4-yl)glycerol 3-phosphate -> H2O + 3-(Imidazol-4-yl)-2-oxopropyl phosphate in the cytosol. Imidazoleglycerol-phosphate dehydratase (EC 4.2.1.19), encoded by JMCDPC_01365. Rhea 11040, 11041; KEGG R03457; MetaNetX MNXR100813.
- L-Glutamate + 3-(Imidazol-4-yl)-2-oxopropyl phosphate -> 2-Oxoglutarate + L-Histidinol phosphate in the cytosol. Histidinol-phosphate transaminase (EC 2.6.1.9), encoded by JMCDPC_01364. Rhea 23744, 23745; KEGG R03243; MetaNetX MNXR95852.
- H2O + L-Histidinol phosphate -> L-Histidinol + Phosphate in the cytosol. Histidinol-phosphatase (EC 3.1.3.15), encoded by JMCDPC_01101 or JMCDPC_01955. Rhea 14465, 14466; KEGG R03013; MetaNetX MNXR100642.
- H2O + L-Histidinol + 2 Nicotinamide adenine dinucleotide -> 3 H+ + L-Histidine + 2 Nicotinamide adenine dinucleotide - reduced in the cytosol. Histidinol dehydrogenase, cytosol (EC 1.1.1.23), encoded by JMCDPC_01359. Rhea 20641, 20642; KEGG R01158; MetaNetX MNXR100587.
- L-Histidine -> Ammonium + Urocanate in the cytosol. Histidase r (EC 4.3.1.3), encoded by JMCDPC_03307. Rhea 21232, 21233; KEGG R01168; MetaNetX MNXR100639.
- H2O + Urocanate -> 4-Imidazolone-5-propanoate in the cytosol. Urocanase (EC 4.2.1.49), encoded by JMCDPC_03306. Rhea 13101, 13102; KEGG R02914; MetaNetX MNXR105150.
- 4-Imidazolone-5-propanoate + H2O -> N-Formimidoyl-L-glutamate in the cytosol. Imidazolonepropionase (EC 3.5.2.7), encoded by JMCDPC_03303. Rhea 23660, 23661; KEGG R02288; MetaNetX MNXR100896.
- N-Formimidoyl-L-glutamate + H2O + H+ -> N-Formyl-L-glutamate + Ammonium in the cytosol. N formimino L glutamate inimohydrolase, encoded by JMCDPC_03302.
- N-Formyl-L-glutamate + H2O -> Formate + L-Glutamate + H+ in the cytosol. N-Formyl-L-glutamate amidohydrolase (EC 3.5.1.68), encoded by JMCDPC_00282. Rhea 12476, 12477; KEGG R00525; MetaNetX MNXR101945.
- N-Formyl-L-glutamate + H2O -> Formate + L-Glutamate + H+ in the cytosol. N Formyl L glutamate amidohydrolase, encoded by JMCDPC_03301.
- H2O + L-Histidinol + 2 Nicotinamide adenine dinucleotide -> 3 H+ + L-Histidine + 2 Nicotinamide adenine dinucleotide - reduced in the cytosol. Histidinol dehydrogenase (EC 1.1.1.23), encoded by JMCDPC_01359. Rhea 20641, 20642; KEGG R01158; MetaNetX MNXR100587.

Genes: JMCDPC_01358, JMCDPC_02295, JMCDPC_03302, JMCDPC_01359, JMCDPC_03307, JMCDPC_01101, JMCDPC_01955, JMCDPC_01364, JMCDPC_01366, JMCDPC_01368, JMCDPC_01365, JMCDPC_03303, JMCDPC_00282, JMCDPC_03301, JMCDPC_01370, JMCDPC_01371, JMCDPC_01367, JMCDPC_01470, JMCDPC_03306